AGORA2 Escherichia coli MP021552 11: Miscellaneous
Organism: Escherichia coli MP021552 11
16 reactions and 29 genes.

reaction | equation | compartment | EC | gene rule | PMID
ADP:alpha-D-aldose-1-phosphate adenylyltransferase | ADP + beta-L-Aldose 1-phosphate <=> ADP-aldose + phosphate | cytosol | - | WP_001090386.1 | -
Amide hydrolase | Amide + H2O <=> R total + Ammonium | cytosol | - | WP_001295506.1 or ECMP02155211_RS23280 | -
cyclic 2,3-diphosphoglycerate synthase | 2,3-bisphosphonato-D-glycerate(5-) + ATP + H+ <=> ADP + Cyclic 2,3-bisphospho-D-glycerate + phosphate | cytosol | - | WP_001374730.1 or ECMP02155211_RS17300 | -
D-Glyceraldehyde 3-phosphate phosphatase | L-arginine + Glyceraldehyde 3-phosphate <=> H+ + L-N2-(2-Carboxyethyl)arginine + phosphate | cytosol | - | WP_000357259.1 or ECMP02155211_RS19715 | -
Carboxylic Acid Dissociation | CO2 + H2O <=> H+ + Bicarbonate | cytosol | 4.2.1.1 | WP_000651599.1 or ECMP02155211_RS02840 or WP_000658652.1 or ECMP02155211_RS03815 | -
Peptidylproline Cis-Trans-Isomerase | Peptidylproline-(Omega=0) <=> Peptidylproline-(Omega=180) | cytosol | 5.2.1.8 | WP_000861334.1 | -
Aminoacyl-tRNA Aminoacylhydrolase | N-Substituted-Aminoacyl-tRNA + H2O => N-Substituted-Amino-Acid + tRNA | cytosol | 3.1.1.29 | ECMP02155211_RS11910 | -
S-Adenosyl-L-Methionine:2- (3-Carboxy-3-Aminopropyl)-L-Histidine Methyltransferase | Peptide-2-[3-Carboxy-3-(Methylammonio)Propyl]-L-Histidine + S-Adenosyl-L-homocysteine + H+ <=> Peptide-2-(3-Carboxy-3-Aminopropyl)-L-Histidine + S-Adenosyl-L-methionine | cytosol | 2.1.1.98 | WP_000068701.1 | -
alcohol:NAD+ oxidoreductase | 2-Hydroxymethylnaphthalene + NAD+ <=> 2-Naphthaldehyde + H+ + NADH | cytosol | - | ECMP02155211_RS08975 or WP_000855625.1 or ECMP02155211_RS10245 or ECMP02155211_RS25040 or ECMP02155211_RS03750 or ECMP02155211_RS21680 or WP_000737352.1 | -
alcohol:NAD+ oxidoreductase | 1-Hydroxymethylnaphthalene + NAD+ <=> 1-Naphthaldehyde + H+ + NADH | cytosol | - | WP_000737352.1 or ECMP02155211_RS21680 or ECMP02155211_RS03750 or ECMP02155211_RS25040 or ECMP02155211_RS10245 or WP_000855625.1 or ECMP02155211_RS08975 | -
Orthophosphoric-monoester phosphohydrolase (alkaline optimum) | H2O + Phosphate monoester <=> H+ + alcohol + phosphate | cytosol | - | WP_000114234.1 | -
NAD+:peptide-diphthamide N-(ADP-D-ribosyl)transferase | NAD+ + Peptide diphthamide <=> H+ + Nicotinamide + Peptide N-(ADP-D-ribosyl)diphthamide | cytosol | - | ECMP02155211_RS25920 or WP_000477811.1 | -
primary_alcohol:NAD+ oxidoreductase | Primary alcohol + NAD+ <=> Aldehyde + H+ + NADH | cytosol | - | WP_000855625.1 or ECMP02155211_RS08975 or ECMP02155211_RS25040 or ECMP02155211_RS10245 or WP_000737352.1 or ECMP02155211_RS21680 or ECMP02155211_RS03750 | -
[Acetyl-CoA carboxylase] phosphate phosphohydrolase | [Acetyl-CoA carboxylase] phosphate + H2O <=> [Acetyl-CoA carboxylase] + H+ + phosphate | cytosol | - | WP_000482901.1 or WP_000057871.1 | -
Peroxidase (Multiple Substrates) | Hydrogen peroxide + methanol => formaldehyde + 2 H2O | cytosol | 1.11.1.21, 1.11.1.6, 1.11.1.7 | (ECMP02155211_RS12255 or ECMP02155211_RS23205) or (WP_001199172.1 or ECMP02155211_RS23205) | -
Secondary_alcohol:NAD+ oxidoreductase | Secondary alcohol + NAD+ <=> H+ + Ketone + NADH | cytosol | - | WP_000737352.1 or ECMP02155211_RS21680 or ECMP02155211_RS03750 or ECMP02155211_RS25040 or ECMP02155211_RS10245 or WP_000855625.1 or ECMP02155211_RS08975 | -